AGORA 1.03 Vibrio furnissii NCTC 11218: Reactions with no subsystem
Organism: Vibrio furnissii NCTC 11218
19 reactions and 39 genes.

- ADP [cytosol] + 4 H+ [extracellular space] + phosphate [cytosol] -> ATP [cytosol] + H2O [cytosol] + 3 H+ [cytosol]. ATP synthase (four protons for one ATP), encoded by (903510.3.peg.325 and 903510.3.peg.326 and 903510.3.peg.327 and 903510.3.peg.328 and 903510.3.peg.329 and 903510.3.peg.330 and 903510.3.peg.331 and 903510.3.peg.332) or (903510.3.peg.4339 and 903510.3.peg.4340 and 903510.3.peg.4341 and 903510.3.peg.4342 and 903510.3.peg.4343 and 903510.3.peg.4344 and 903510.3.peg.4345 and 903510.3.peg.4346).
- 2 H+ [cytosol] + 0.5 O2 [cytosol] + Ubiquinol-8 [cytosol] -> H2O [cytosol] + 2 H+ [extracellular space] + Ubiquinone-8 [cytosol]. cytochrome oxidase bd (ubiquinol-8: 2 protons), encoded by 903510.3.peg.2860 and 903510.3.peg.2861 and 903510.3.peg.2862.
- Formate [cytosol] + 3 H+ [cytosol] + Ubiquinone-8 [cytosol] -> CO2 [cytosol] + 2 H+ [extracellular space] + Ubiquinol-8 [cytosol]. formate dehydrogenase (quinone-8: 2 protons) (EC 1.2.2.1), encoded by unknown genes and (g.3645.peg.1808 or g.3645.peg.1654 or g.3645.peg.1774) and unknown genes.
- Reduced ferredoxin + NADP+ <-> Oxidized ferredoxin + H+ + NADPH in the cytosol. ferredoxin oxidoreductase, encoded by g.3645.peg.1494.
- Reduced ferredoxin -> Oxidized ferredoxin + Hydrogen in the cytosol. hydrogen:ferredoxin oxidoreductase, no gene assigned.
- Hydrogen [cytosol] + 2 H+ [cytosol] + Ubiquinone-8 [cytosol] -> 2 H+ [extracellular space] + Ubiquinol-8 [cytosol]. hydrogenase (ubiquinone-8: 2 protons), encoded by unknown gene and g.3645.peg.1977 and g.3645.peg.1977 and (g.3645.peg.678 or g.3645.peg.1253) and unknown gene and g.3645.peg.1471 and unknown gene and g.3645.peg.1977 and unknown genes.
- H+ + NADH + Ubiquinone-8 -> NAD+ + Ubiquinol-8 in the cytosol. NADH dehydrogenase (ubiquinone-8 ), encoded by g.3645.peg.2347 or g.3645.peg.1689.
- 5 H+ + 3 NADH + Nitrite -> 2 H2O + 3 NAD+ + Ammonium in the cytosol. nitrite Reductase (NADH) (EC 1.7.1.15, 1.7.1.4), encoded by 903510.3.peg.1504 and 903510.3.peg.1505 and 903510.3.peg.3486 and 903510.3.peg.3487.
- 5 H+ + 3 NADPH + Nitrite -> 2 H2O + 3 NADP+ + Ammonium in the cytosol. Nitrite reductase (NADP) (EC 1.7.1.4), encoded by 903510.3.peg.1504 and 903510.3.peg.1505 and 903510.3.peg.3486 and 903510.3.peg.3487.
- 2 H+ [cytosol] + Menaquinol 8 [cytosol] + 0.5 O2 [cytosol] -> H2O [cytosol] + 2 H+ [extracellular space] + Menaquinone 8 [cytosol]. cytochrome oxidase bd (menaquinol-8: 2 protons), encoded by 903510.3.peg.2860 and 903510.3.peg.2861 and 903510.3.peg.2862.
- H+ + Menaquinone 8 + NADH -> Menaquinol 8 + NAD+ in the cytosol. NADH dehydrogenase (menaquinone-8 & 0 protons), encoded by g.3645.peg.2347 or g.3645.peg.1689.
- Dimethyl sulfoxide + Menaquinol 8 -> Dimethyl sulfide + H2O + Menaquinone 8 in the cytosol. Dimethyl sulfoxide reductase (Menaquinol 8), encoded by g.3645.peg.3582 and g.3645.peg.3647 and g.3645.peg.3156.
- H+ [extracellular space] + Menaquinol 8 [cytosol] + Trimethylamine N-oxide [extracellular space] <-> H2O [extracellular space] + Menaquinone 8 [cytosol] + trimethylamine [extracellular space]. Trimethylamine N-oxide reductase menaquinol 8 (extracellular), encoded by 903510.3.peg.1585 and 903510.3.peg.1930 and 903510.3.peg.1931.
- 0.0030965 10-Formyltetrahydrofolate + 0.0030965 2-Demethylmenaquinone 8 + 0.0030965 5-Methyltetrahydrofolate + 0.0030965 acyl carrier protein + 0.025011 Peptidoglycan polymer (n subunits) + 0.0030965 Adenosylcobalamin + 0.42793 L-alanine + 0.0030965 S-Adenosyl-L-methionine + 0.2467 L-argininium(1+) + 0.20083 L-asparagine + 0.20083 L-aspartate(1-) + 40.1102 ATP + 0.0030965 calcium(2+) + 0.0030965 Chloride + 0.010648 cardiolipin (tetraoctadecanoyl, n-C18:0) + 0.010648 cardiolipin (14-methyl-hexadecanoyl, anteiso-C17) + 0.010648 cardiolipin (15-methyl-hexadecanoyl, iso-C17) + 0.0030965 CoA + 0.0030965 Co2+ + 0.025011 core oligosaccharide lipid A + 0.084104 CTP + 0.0030965 Cu2+ + 0.076146 L-cysteine + 0.015805 dATP + 0.016236 dCTP + 0.016236 dGTP + DNA replication + 0.015805 dTTP + 0.0030965 FAD + 0.0030965 Fe2+ + 0.0030965 Fe3+ + 0.21909 L-glutamine + 0.21909 L-glutamate(1-) + 0.50987 Glycine + 0.0030965 Reduced glutathione + 0.13541 GTP + 35.5403 H2O + 0.079264 L-histidine + 0.2418 L-isoleucine + 0.0030965 potassium + 0.37539 L-leucine + 0.28544 L-lysinium(1+) + 0.1278 L-methionine + 0.0030965 magnesium + 0.0030965 Mn2+ + 0.0030965 Menaquinone 8 + 0.0030965 NAD+ + 0.0030965 NADP+ + 0.010648 phosphatidylethanolamine (dioctadecanoyl, n-C18:0) + 0.010648 Phosphatidylethanolamine (14-methyl-hexadecanoyl, anteiso-C17) + 0.010648 Phosphatidylethanolamine (15-methyl-hexadecanoyl, iso-C17) + 0.010648 Phosphatidylglycerol (dioctadecanoyl, n-C18:0) + 0.010648 Phosphatidylglycerol (14-methyl-hexadecanoyl, anteiso-C17) + 0.010648 Phosphatidylglycerol (15-methyl-hexadecanoyl, iso-C17) + 0.15452 L-phenylalanine + 0.0030965 Protoheme + 0.18435 L-proline + Protein biosynthesis + 0.0030965 Putrescine + 0.0030965 Pyridoxal 5-phosphate + 0.0030965 Ubiquinone-8 + 0.0030965 Riboflavin + RNA transcription + 0.17946 L-serine + 0.0030965 Siroheme + 0.0030965 sulfate + 0.0030965 Spermidine + 0.0030965 5,6,7,8-Tetrahydrofolate + 0.0030965 Thiamine diphosphate + 0.21107 L-threonine + 0.047202 L-tryptophan + 0.12068 L-tyrosine + 0.025011 Undecaprenyl diphosphate + 0.090832 UTP + 0.35223 L-valine + 0.0030965 Zinc -> 0.025011 Peptidoglycan polymer (n-1 subunits) + 40 ADP + 0.0030965 apoprotein + Produced biomass + 0.0030965 Cobinamide + 0.0030965 5,6-Dimethylbenzimidazole + 40 H+ + 39.9969 phosphate + 0.4846 Diphosphate in the cytosol. biomass354, no gene assigned.
- 2-Demethylmenaquinol 8 [cytosol] + H+ [extracellular space] + Trimethylamine N-oxide [extracellular space] <-> 2-Demethylmenaquinone 8 [cytosol] + H2O [extracellular space] + trimethylamine [extracellular space]. Trimethylamine N-oxide reductase demethylmenaquinol 8 (extracellular), encoded by 903510.3.peg.1585 and 903510.3.peg.1930 and 903510.3.peg.1931.
- 2-Demethylmenaquinone 8 + H+ + NADH -> 2-Demethylmenaquinol 8 + NAD+ in the cytosol. NADH dehydrogenase (demethylmenaquinone-8 & 0 protons), encoded by g.3645.peg.2347 or g.3645.peg.1689.
- 2-Demethylmenaquinol 8 + Dimethyl sulfoxide -> 2-Demethylmenaquinone 8 + Dimethyl sulfide + H2O in the cytosol. Dimethyl sulfoxide reductase (Demethylmenaquinol 8), encoded by g.3645.peg.3582 and g.3645.peg.3156 and g.3645.peg.3647.
- 2-Demethylmenaquinol 8 + H+ + Trimethylamine N-oxide -> 2-Demethylmenaquinone 8 + H2O + trimethylamine in the cytosol. Trimethylamine N-oxide reductase (demethylmenaquinol 8), encoded by g.3645.peg.3647 and g.3645.peg.3156 and g.3645.peg.3582.
- H+ + Menaquinol 8 + Trimethylamine N-oxide -> H2O + Menaquinone 8 + trimethylamine in the cytosol. Trimethylamine N-oxide reductase (menaquinol 8), encoded by g.3645.peg.3582 and g.3645.peg.3647 and g.3645.peg.3156.

Genes: 903510.3.peg.325, 903510.3.peg.326, 903510.3.peg.327, 903510.3.peg.328, 903510.3.peg.329, 903510.3.peg.330, 903510.3.peg.331, 903510.3.peg.332, 903510.3.peg.4339, 903510.3.peg.4340, 903510.3.peg.4341, 903510.3.peg.4342, 903510.3.peg.4343, 903510.3.peg.4344, 903510.3.peg.4345, 903510.3.peg.4346, 903510.3.peg.2860, 903510.3.peg.2861, 903510.3.peg.2862, g.3645.peg.3582, g.3645.peg.3647, g.3645.peg.3156, g.3645.peg.1808, g.3645.peg.1654, g.3645.peg.1774, g.3645.peg.1494, g.3645.peg.1977, g.3645.peg.678, g.3645.peg.1253, g.3645.peg.1471, g.3645.peg.2347, g.3645.peg.1689, 903510.3.peg.1504, 903510.3.peg.1505, 903510.3.peg.3486, 903510.3.peg.3487, 903510.3.peg.1585, 903510.3.peg.1930, 903510.3.peg.1931